AGORA2 Streptococcus pneumoniae GA47439: Nucleotide interconversion
Organism: Streptococcus pneumoniae GA47439
53 reactions and 25 genes.

- AMP + ATP ⇌ 2 ADP in the cytosol. Adenylate Kinase (EC 2.7.4.3), encoded by 760860.3.206_17.peg. Rhea 12976; KEGG R00127; MetaNetX MNXR95450.
- AMP + triphosphate(5-) ⇌ ADP + Diphosphate in the cytosol. adenylate kinase (Inorganic triphosphate) (EC 2.7.4.3), encoded by SPAR119_RS04145. MetaNetX MNXR480.
- AMP + GTP ⇌ ADP + GDP in the cytosol. Adentylate Kinase (GTP) (EC 2.7.4.10, 2.7.4.4), encoded by 760860.3.206_17.peg. MetaNetX MNXR95452.
- ATP → 3,5-cyclic AMP(1-) + Diphosphate in the cytosol. Adenylate Cyclase (EC 4.6.1.1), encoded by SPAR119_RS07980 or SPAR119_RS07980. Rhea 15392; KEGG R00089; MetaNetX MNXR95444.
- ADPribose + H2O → AMP + 2 H+ + alpha-D-Ribose 5-phosphate in the cytosol. ADPribose Diphosphatase (EC 3.6.1.13), encoded by SPAR119_RS07455. MetaNetX MNXR95480.
- H2O + adenosine 3,5-bismonophosphate(4-) → AMP + phosphate in the cytosol. 3, 5-Bisphosphate Nucleotidase (EC 3.1.3.7, 3.1.3.97), no gene assigned. Rhea 10043; KEGG R00188; MetaNetX MNXR96321.
- ATP + Cytidine → ADP + CMP + H+ in the cytosol. ATPcytidine 5-Phosphotransferase (EC 2.7.1.213, 2.7.1.48), encoded by SPAR119_RS08420. Rhea 24677; KEGG R00513; MetaNetX MNXR97041.
- Cytidine + GTP → CMP + GDP + H+ in the cytosol. cytidine kinase (GTP) (EC 2.7.1.213, 2.7.1.48), encoded by SPAR119_RS08420. Rhea 28165; KEGG R00517; MetaNetX MNXR97042.
- ATP + CMP ⇌ ADP + CDP in the cytosol. Cytidylate Kinase (CMP) (EC 2.7.4.14, 2.7.4.25), encoded by SPAR119_RS10140. Rhea 11603; KEGG R00512; MetaNetX MNXR97047.
- AMP + CTP ⇌ ADP + CDP in the cytosol. adenylate kinase (CTP), encoded by 760860.3.206_17.peg.
- ATP + CDP ⇌ ADP + CTP in the cytosol. Nucleoside-Diphosphate Kinase (ATP:CDP) (EC 2.7.4.6), encoded by SPAR119_RS11830. Rhea 25240; KEGG R00570; MetaNetX MNXR101936.
- CTP + Reduced thioredoxin → dCTP + H2O + Oxidized thioredoxin in the cytosol. ribonucleoside-triphosphate reductase (CTP) (EC 1.17.4.2), encoded by SPAR119_RS04010. KEGG R02022; MetaNetX MNXR104076.
- AMP + dCTP ⇌ ADP + dCDP in the cytosol. adenylate kinase (dCTP), encoded by 760860.3.206_17.peg.
- ATP + dCMP ⇌ ADP + dCDP in the cytosol. Cytidylate Kinase (dCMP) (EC 2.7.4.13, 2.7.4.14, 2.7.4.25), encoded by SPAR119_RS10140. Rhea 25097; KEGG R01665; MetaNetX MNXR97053.
- ATP + dCDP ⇌ ADP + dCTP in the cytosol. Nucleoside-Diphosphate Kinase (ATP:dCDP) (EC 2.7.4.6), encoded by SPAR119_RS11830. Rhea 27681; KEGG R02326; MetaNetX MNXR101939.
- CDP + Reduced thioredoxin → dCDP + H2O + Oxidized thioredoxin in the cytosol. Ribonucleoside-Diphosphate Reductase (CDP) (EC 1.17.4.1), encoded by SPAR119_RS03875 and SPAR119_RS08285 and SPAR119_RS08290. KEGG R02024; MetaNetX MNXR104064.
- ATP + dGMP ⇌ ADP + dGDP in the cytosol. Deoxyguanylate Kinase (dGMP:ATP) (EC 2.7.4.12, 2.7.4.13, 2.7.4.8), encoded by SPAR119_RS10730. Rhea 12700; KEGG R02090; MetaNetX MNXR97320.
- AMP + dGTP ⇌ ADP + dGDP in the cytosol. adenylate kinase (dGTP), encoded by 760860.3.206_17.peg.
- ATP + dGDP ⇌ ADP + dGTP in the cytosol. Nucleoside-Diphosphate Kinase (ATP:dGDP) (EC 2.7.4.6), encoded by SPAR119_RS11830. Rhea 27693; KEGG R01857; MetaNetX MNXR96118.
- ATP + Deoxyuridine → ADP + dUMP + H+ in the cytosol. Deoxyuridine Kinase (ATP:Deoxyuridine) (EC 2.7.1.145, 2.7.1.21), encoded by SPAR119_RS07635. Rhea 28209; KEGG R02099; MetaNetX MNXR97817.
- dUMP + 5,10-Methylenetetrahydrofolate → 7,8-Dihydrofolate + dTMP in the cytosol. Thymidylate Synthase (EC 2.1.1.45), encoded by 760860.3.608_20.peg. KEGG R02101; MetaNetX MNXR104889.
- ATP + dTMP → ADP + dTDP in the cytosol. DTMP Kinase (EC 2.7.4.12, 2.7.4.13, 2.7.4.9), encoded by SPAR119_RS07185. Rhea 13520; KEGG R02094; MetaNetX MNXR97804.
- AMP + dTTP ⇌ ADP + dTDP in the cytosol. adenylate kinase (dTTP), encoded by 760860.3.206_17.peg.
- ATP + dTDP ⇌ ADP + dTTP in the cytosol. Nucleoside-Diphosphate Kinase (ATP:dTDP) (EC 2.7.4.6), encoded by SPAR119_RS11830. Rhea 27685; KEGG R02093; MetaNetX MNXR101937.
- Deoxyuridine + phosphate ⇌ 2-Deoxy-D-ribose 1-phosphate + uracil in the cytosol. Deoxyuridine Phosphorylase (EC 2.4.2.1, 2.4.2.2, 2.4.2.3, 2.4.2.4), encoded by (SPAR119_RS06665 or SPAR119_RS06685) or SPAR119_RS06715. Rhea 22827; KEGG R02484; MetaNetX MNXR97818.
- ATP + GDP ⇌ ADP + GTP in the cytosol. Nucleoside-Diphosphate Kinase (ATP:GDP) (EC 2.7.4.6), encoded by SPAR119_RS11830. Rhea 27689; KEGG R00330; MetaNetX MNXR96119.
- ATP + UDP ⇌ ADP + UTP in the cytosol. Nucleoside-Diphosphate Kinase (ATP:UDP) (EC 2.7.4.6), encoded by 760860.3.1794_16.peg. Rhea 25101; KEGG R00156; MetaNetX MNXR101935.
- ATP + Ammonium + UTP → ADP + CTP + 2 H+ + phosphate in the cytosol. CTP Synthase (NH3) (EC 6.3.4.2), encoded by SPAR119_RS05245. Rhea 16600; KEGG R00571; MetaNetX MNXR96944.
- Cytidine + UTP → CMP + H+ + UDP in the cytosol. UTPcytidine 5-phosphotransferase (EC 2.7.1.48), encoded by SPAR119_RS08420. MetaNetX MNXR73672.
- Reduced thioredoxin + UTP → dUTP + H2O + Oxidized thioredoxin in the cytosol. ribonucleoside-triphosphate reductase (UTP) (EC 1.17.4.2), encoded by SPAR119_RS04010. KEGG R02023; MetaNetX MNXR104079.
- AMP + dUTP ⇌ ADP + dUDP in the cytosol. adenylate kinase (dUTP), encoded by 760860.3.206_17.peg.
- ATP + dUDP ⇌ ADP + dUTP in the cytosol. Nucleoside-Diphosphate Kinase (ATP:dUDP) (EC 2.7.4.6), encoded by SPAR119_RS11830. Rhea 28585; KEGG R02331; MetaNetX MNXR101938.
- AMP + UTP ⇌ ADP + UDP in the cytosol. Uridine triphosphate:AMP phosphotransferase (EC 2.7.4.10), encoded by 760860.3.206_17.peg. MetaNetX MNXR73615.
- Adenosine + phosphate ⇌ Adenine + alpha-D-Ribose 1-phosphate in the cytosol. Purine-Nucleoside Phosphorylase (Adenosine) (EC 2.4.2.1), encoded by SPAR119_RS06665 or SPAR119_RS06685. Rhea 27645; KEGG R01561; MetaNetX MNXR103343.
- phosphate + xanthosine ⇌ alpha-D-Ribose 1-phosphate + Xanthine in the cytosol. Purine-Nucleoside Phosphorylase (Xanthosine) (EC 2.4.2.-, 2.4.2.1), encoded by SPAR119_RS06685 or SPAR119_RS06665. Rhea 27641; KEGG R02297; MetaNetX MNXR103349.
- ADP + Reduced thioredoxin → dADP + H2O + Oxidized thioredoxin in the cytosol. Ribonucleoside-Diphosphate Reductase (ADP) (EC 1.17.4.1), encoded by SPAR119_RS03875 and SPAR119_RS08290 and SPAR119_RS08285. KEGG R02017; MetaNetX MNXR104060.
- AMP + dATP ⇌ ADP + dADP in the cytosol. adenylate kinase (dATP), encoded by 760860.3.206_17.peg.
- dATP + GMP ⇌ dADP + GDP in the cytosol. guanylate kinase (GMPdATP) (EC 2.7.4.8), encoded by SPAR119_RS10730. MetaNetX MNXR69139.
- ATP + dADP ⇌ ADP + dATP in the cytosol. Nucleoside-Diphosphate Kinase (ATP:dADP) (EC 2.7.4.6), encoded by SPAR119_RS11830. Rhea 27677; KEGG R01137; MetaNetX MNXR101940.
- ATP + dAMP(2-) ⇌ ADP + dADP in the cytosol. ATP:AMP Phosphotransferase Ec:2.7.4.11, encoded by SPAR119_RS04145. MetaNetX MNXR68634.
- GDP + Reduced thioredoxin → dGDP + H2O + Oxidized thioredoxin in the cytosol. Ribonucleoside-Diphosphate Reductase (GDP) (EC 1.17.4.1), encoded by SPAR119_RS03875 and SPAR119_RS08285 and SPAR119_RS08290. KEGG R02019; MetaNetX MNXR104062.
- Reduced thioredoxin + UDP → dUDP + H2O + Oxidized thioredoxin in the cytosol. Ribonucleoside-Diphosphate Reductase (UDP) (EC 1.17.4.1), encoded by SPAR119_RS08290 and SPAR119_RS08285 and SPAR119_RS03875. KEGG R02018; MetaNetX MNXR104066.
- ATP + Reduced thioredoxin → dATP + H2O + Oxidized thioredoxin in the cytosol. ribonucleoside-triphosphate reductase (ATP) (EC 1.17.4.2), encoded by SPAR119_RS04010. KEGG R02014; MetaNetX MNXR104070.
- GTP + Reduced thioredoxin → dGTP + H2O + Oxidized thioredoxin in the cytosol. ribonucleoside-triphosphate reductase (GTP) (EC 1.17.4.2), encoded by SPAR119_RS04010. KEGG R02020; MetaNetX MNXR104073.
- ATP + Thymidine → ADP + dTMP + H+ in the cytosol. Thymidine Kinase (ATP:Thymidine) (EC 2.7.1.145, 2.7.1.21), encoded by SPAR119_RS07635. KEGG R01567; MetaNetX MNXR104885.
- ATP + UMP → ADP + UDP in the cytosol. uridylate kinase (UMP) (EC 2.7.4.22), encoded by 760860.3.860_15.peg.
- L-aspartate + GTP + IMP → N6-(1,2-Dicarboxyethyl)-AMP + GDP + 2 H+ + phosphate in the cytosol. Adenylosuccinate Synthase (EC 6.3.4.4), encoded by 760860.3.8.peg. Rhea 15756; KEGG R01135; MetaNetX MNXR95495.
- Cytidine + ITP(3-) → CMP + H+ + IDP(3-) in the cytosol. ITPcytidine 5-phosphotransferase (EC 2.7.4.14), encoded by SPAR119_RS10140. MetaNetX MNXR73711.
- ATP + IDP(3-) ⇌ ADP + ITP(3-) in the cytosol. Nucleoside-Diphosphate Kinase (ATP:IDP) (EC 2.7.4.6), encoded by SPAR119_RS11830. Rhea 30350; KEGG R00722; MetaNetX MNXR101941.
- ATP + GMP ⇌ ADP + GDP in the cytosol. Guanylate Kinase (GMP:ATP) (EC 2.7.4.8), encoded by SPAR119_RS10730. Rhea 20783; KEGG R00332; MetaNetX MNXR100144.
- GMP + 2 H+ + NADPH → IMP + NADP+ + Ammonium in the cytosol. GMP Reductase (EC 1.7.1.7), encoded by 760860.3.1146.peg. Rhea 17188; KEGG R01134; MetaNetX MNXR100382.
- H2O + IMP + NAD+ → H+ + NADH + Xanthosine 5-phosphate in the cytosol. IMP Dehydrogenase (EC 1.1.1.205), encoded by 760860.3.1320_19.peg. Rhea 11711; KEGG R01130; MetaNetX MNXR100830.
- ATP + L-glutamine + H2O + Xanthosine 5-phosphate → AMP + L-glutamate + GMP + 2 H+ + Diphosphate in the cytosol. GMP Synthase (EC 6.3.5.2), encoded by 760860.3.2069_17.peg. Rhea 11683; KEGG R01231; MetaNetX MNXR100384.

Genes: 760860.3.206_17.peg, SPAR119_RS04145, SPAR119_RS07980, SPAR119_RS07455, 760860.3.8.peg, SPAR119_RS05245, SPAR119_RS08420, SPAR119_RS10140, SPAR119_RS10730, SPAR119_RS07185, SPAR119_RS07635, SPAR119_RS06665, SPAR119_RS06685, SPAR119_RS06715, 760860.3.1146.peg, 760860.3.2069_17.peg, 760860.3.1320_19.peg, SPAR119_RS11830, 760860.3.1794_16.peg, SPAR119_RS03875, SPAR119_RS08290, SPAR119_RS08285, SPAR119_RS04010, 760860.3.608_20.peg, 760860.3.860_15.peg